Exchange/demand reaction in Escherichia coli KTE104
Subsystem of AGORA2 Escherichia coli KTE104, a genome-scale metabolic model of Escherichia coli KTE104, version 2.01. It holds 573 reactions and 111 genes.

1. Demand for ATP, Cytosolic
   ATP + H2O → ADP + H+ + phosphate  (cytosol)
   MetaNetX MNXR892

2. DNA replication
   → DNA replication  (cytosol)
   Genes: (WI5_RS08900 or WP_000918811.1) and WI5_RS09170 and WI5_RS05600 and WI5_RS03855 and WI5_RS03140 and WI5_RS22270 and unknown gene and (WP_001298010.1 or WI5_RS05610) and unknown gene and WI5_RS16875 and WI5_RS12120 and (WI5_RS05595 or WP_000059111.1) and WI5_RS05095 and unknown gene and WI5_RS19940 and (WI5_RS13280 or WP_001281253.1) and unknown genes and (WI5_RS19000 or WP_001295576.1) and WI5_RS09085 and WI5_RS00645 and unknown gene

3. Protein biosynthesis
   → Protein biosynthesis  (cytosol)
   Genes: WI5_RS11260 and WI5_RS02355 and WI5_RS03580 and unknown gene and WI5_RS08060 and WI5_RS16745 and WI5_RS07740 and WI5_RS02080 and WI5_RS13850 and WI5_RS03590 and (WI5_RS07775 or WP_000004425.1) and WI5_RS11680 and unknown gene and WI5_RS15650 and WI5_RS07500 and WI5_RS16355 and (WI5_RS03850 or WI5_RS04535) and WI5_RS22260 and WI5_RS00380 and WI5_RS20710 and WI5_RS05590 and unknown gene and WI5_RS17675 and WI5_RS06320 and WI5_RS10990 and WI5_RS07685 and WI5_RS06325 and WI5_RS02370 and WI5_RS07615 and WI5_RS07625 and WI5_RS16340 and WI5_RS07730 and unknown gene and WI5_RS07690 and WI5_RS16950 and WI5_RS07720 and WI5_RS07505 and WI5_RS07695 and WI5_RS07650 and (WI5_RS10010 or WI5_RS02755) and WI5_RS07725 and WI5_RS16345 and WI5_RS07630 and WI5_RS12350 and WI5_RS08255 and WI5_RS07660 and WI5_RS07670 and WI5_RS07665 and WI5_RS07640 and WI5_RS07610 and WI5_RS16350 and (WI5_RS07715 or WI5_RS04540) and WI5_RS07635 and WI5_RS07620 and WI5_RS05960 and WI5_RS08250 and WI5_RS08905 and WI5_RS08065 and WI5_RS07705 and WI5_RS07675 and WI5_RS07700 and WI5_RS11245 and WI5_RS03585 and WI5_RS07680 and WI5_RS07315 and WI5_RS16360 and WI5_RS07645 and WI5_RS17665 and WI5_RS05955 and WI5_RS15600 and WI5_RS20895 and WI5_RS19990 and WI5_RS07605 and WI5_RS16855 and WI5_RS08355 and WI5_RS02360 and WI5_RS07655

4. RNA transcription
   → RNA transcription  (cytosol)
   Genes: WI5_RS03570 and unknown genes and WI5_RS11445 and unknown gene and WI5_RS03575 and (WP_000437380.1 or WI5_RS08895) and WI5_RS12830 and WI5_RS08945 and WI5_RS07735 and WI5_RS11255 and (WP_000239730.1 or WI5_RS05585) and (WP_001031057.1 or WI5_RS08335)

Boundary reactions, cytosol, leaves the system: 4-Hydroxy-benzyl alcohol; 5-deoxyribose; 5-Methylthio-D-ribose; S-Adenosyl-4-methylthio-2-oxobutanoate; glycolaldehyde; Hydroquinone; Sodium; Biotin; 5-Deoxyadenosine; glycine betaine; KDO(2)-lipid IV(A) with laurate; teichuronic acid (GlcA + GalNac, 45 repeating unit); [ThiS protein].

Boundary reactions, cytosol, both ways: 4,5-dihydroxy-2,3-pentanedione; Produced biomass; 5,6-Dimethylbenzimidazole; Sulfur; Thiocarboxy-[ThiS protein].

Boundary reactions, extracellular space, both ways: 1,5-Diaminopentane; 1-hydroxy S-ibuprofen; 1-hydroxy S-ibuprofen-glucuronide; 1-OH-midazolam-glucuronide; 1-OH-midazolam; 2-Dehydro-3-deoxy-D-gluconate; 2-Demethylmenaquinone 8; 2-hydroxy-atorvastatin-acid / ortho-hydroxy-atorvastatin acid; 2-hydroxy-atorvastatin-acyl-glucuronide; 2-hydroxy-atorvastatin-lactone / ortho-hydroxy-atorvastatin lactone; 2-hydroxy-atorvastatin-lactone-glucuronide; 2-hydroxy-S-ibuprofen; 2-hydroxy S-ibuprofen-glucuronide; 2-Hydroxyphenylacetate; 2-Oxobutanoate; 2-Hydroxycarbamazepine; 2-Hydroxy Carbamazepine Glucuronide; 2-Hydroxymetronidazole; 2-Hydroxymetronidazole Glucuronide; L-dopa; 3-hydroxy S-ibuprofen; 3-hydroxy S-ibuprofen-glucuronide; 3-methoxy-acetaminophen; 3-Hydroxycarbamazepine; 3-Hydroxy Carbamazepine Glucuronide; 3-Hydroxydesloratadine; 3-Hydroxydesloratadine Glucuronide; 3-Hydroxy N-Desethylamiodarone (3-Hydroxy_MDEA) (M8); 3-Hydroxy N-Desethylamiodarone Glucuronide (3-Hydroxy_MDEA_Glc) (M15); 3-Hydroxymorphinan; 3-Hydroxymorphinan O-Glucuronide; 4-Aminobutanoate; 4-Aminobenzoate; 4-Dehydroxytempol; 4-Dehydroxytempol 1-O-Glucuronide; 4-OH-midazolam-glucuronide; 4-Hydroxydiclofenac; 4-Hydroxydiclofenac Glucuronide; 4-Hydroxybenzyl Ketoprofen; 4-Hydroxybenzyl Ketoprofen Glucuronide; 4-Hydroxy Levamisole (M1); 4-Hydroxy Levamisole Glucuronide; 4-Hydroxymethamphetamine; 4-Hydroxymethamphetamine Glucuronide; 4-Hydroxypropanolol; 4-Hydroxypropranolol Glucuronide; 4-Hydroxytriazolam; 4-Hydroxy Triazolam Glucuronide; 4-Hydroxyvoriconazole; 4-Hydroxyvoriconazole Glucuronide; 4-OH-midazolam; 5-Aminosalicylic Acid (Mesalamine); 5-Fluorouracil; 5-Methyltetrahydrofolate; 5-Hydroxy-Sulfapyridine; 5-Hydroxy-Sulfapyridine-O-Glucuronide; 5-hydroxy-fluvastatin; 5-hydroxy-fluvastatin-glucuronide; 6-beta-OH-gliclazide; 6-beta-OH-gliclazide-glucuronide; 6-hydroxy-fluvastatin; 6-hydroxy-fluvastatin-glucuronide; 7-beta-OH-gliclazide; 7-beta-OH-gliclazide-glucuronide; 7-Dehydrochenodeoxycholate; 3alpha,12alpha-Dihydroxy-7-oxo-5beta-cholanate; 7-hydroxy-Efavirenz; 7-hydroxy-Efavirenz Glucuronide; 8,14-Dihydroxyefavirenz; 8,14-Dihydroxyefavirenz Glucuronide; 8-hydroxy-Efavirenz; 8-hydroxy-Efavirenz Glucuronide; chenodeoxycholate; L-cysteate(1-); N-Hydroxylated Phenacetin; N-Hydroxylated Phenacetin Glucuronide; R-6-Hydroxywarfarin; R-6-Hydroxywarfarin Glucuronate; R-7-Hydroxywarfarin; R-7-Hydroxy Warfarin Glucuronate; R-8-Hydroxywarfarin; R-8-Hydroxywarfarin Glucuronate; S-4-Hydroxywarfarin; S-4-Hydroxywarfarin Glucuronate; S-6-Hydroxywarfarin; S-6-Hydroxywarfarin Glucuronate; Acetate; N-Acetyl-5-Aminosalicylic Acid; Acetyl 4-Aminobenzoylglycine; Acetyl 4-Aminobenzoylglycine Glucuronide; Acetoacetate; Acetaldehyde; N-acetyl-D-glucosamine; N-Acetylisoniazid; acetaminophen/ paracetamol; Acetaminophen Glucuronide; Acetaminophen glucuronide; Adenosine; Adenosylcobalamin; 2-Oxoglutarate; D-alanine; L-alanine; L-alanyl-L-aspartate; L-alanyl-L-glutamine; L-alanyl-L-glutamate; L-alanylglycine; L-alanyl-L-histidine; L-alanyl-L-leucine; L-alanyl-L-threonine; Allantoin; 4-Hydroxyalprazolam; 4-Hydroxyalprazolam Glucuronide; Alpha-Hydroxyalprazolam; Alpha-Hydroxyalprazolam Glucuronide; Desmethylalfentanil (AM14); Desmethylalfentanil Glucuronide (AM14 Glucuronide); AM1c (cyclosporine); AM1c-glucuronide (cyclosporine); N-(4-Hydroxyphenyl)Propanamide (AM5); N-(4-Hydroxyphenyl)Propanamide Glucuronide (AM5 Glucuronide); Desmethylnoralfentanil (AM6); Desmethylnoralfentanil Glucuronide (AM6 Glucuronide); Amiodarone; Carboxylamiodarone (M12); Carboxylamiodarone Glucuronide (M19); Amiodarone Glucuronide (M16); 4-Aminobenzoylglycine; 4-Aminobenzoylglycine Glucuronide; Oxidation Product Of M3 M6; Amantadine M6 Glucuronide; L-arabinose; Arbutin; L-arginine; L-asparagine; L-aspartate; atorvastatin-acid; atorvastatin-acyl-glucuronide / G2; atorvastatin-ether-glucuronide -G1; atorvastatin-lactone; atorvastatin-lactone-ether-glucuronide / G3; (Bis-(P-Hydroxyphenyl)-Pyridyl-2-Methane; Bis-(P-Hydroxy-Phenyl)-Pyridyl-2-Methane Glucuronide; BILR 355; BILR M10; BILR M12; BILR M14; BILR M15; BILR M16; BILR M7; Bosentan.

Boundary reactions, extracellular space, both ways: Bosentan Glucuronide; Biotin; Butyrate; butanesulfonate; benzoate; Benzoic Acid Glucuronide; Benzamide; calcium(2+); S-carboxy ibuprofen; S-carboxy ibuprofen glucuronide; Cob(I)alamin; Cob(II)alamin; Carbamazepine; Carbamazepine Glucuronide; Cadmium; CD6168; CD6168 Glucuronide; cellobiose; L-cysteinylglycine; Chloramphenicol; Chloramphenicol 3-Glucuronide; Choline; Cholate; Citrate; Chloride; Celecoxib; Carboxycelecoxib; Carboxycelecoxib Glucuronide; Celecoxib Glucuronide; Clopidogrel Carboxylic Acid; Clopidogrel Acyl-Beta-D-Glucuronide; Carbon dioxide; Co2+; L-Carnitine; cerivastatin-M1; cerivastatin-M23; cytosine; crotonobetaine; Cu2+; cerivastatin-M1-glucuronide; cerivastatin-M23-glucuronide; Cytidine; Deaminated Amiodarone (M5); Deaminated Amiodarone Glucuronide (M14); 2-deoxyadenosine; Diclofenac; Diclofenac Acyl Glucuronide; deoxycholic acid; Deoxycytidine; Di-N-Desethylamiodarone (DDEA); Di-N-Desethylamiodarone Glucuronide Conjugate (DDEA_Glc); Desmethylastemizole; Desmethylastemozole Glucuronide; Gemcitabine; 2,2-Difluorodeoxyuridine; glycochenodeoxycholate; Deoxyguanosine; 5,6-Dihydro-5-fluorouracil; Digoxin; Digoxin 16-Glucuronide; Deoxyinosine; Deleobuvir; Deleobuvir Glucuronide; Dimethylamine; Dimethyl sulfide; Dimethyl sulfoxide; 5-O-Desmethyl Donepezil; 6-O-Desmethyldonepezil; Donepezil Metabolite M11; Donepezil Metabolite M12; Donepezil Metabolite M13; Donepezil Metabolite M14; Donepezil Metabolite M9; Etravarine Dihydroxylated (M4, M5, M6); Etravarine Dihydroxylated Glucuronide; Dihydroxyvoriconazole; Dihydroxyvoriconazole Glucuronide; Dopamine; 2-deoxy-D-ribose; Deoxyuridine; Dextrorphan; Dextrorphan O-Glucuronide; Efavirenz; Efavirenz Glucuronide; Eltrombopag; Eltrombopag Glucuronide (M2); Eltrombopag M3 (Glucuronide Conjugate); Eltrombopag M4 (Glucuronide Conjugate); Estradiol c; 17beta-estradiol 3-glucosiduronic acid; Estriol c; 16-Glucuronide-estriol; Estrone cytosol; estrone 3-glucosiduronic acid; Ethanolamine; ethanesulfonate; Ethanol; Ezetimibe; Ezetimibe Glucuronide; formaldehyde; 5-Fluorocytosine; Fe2+; Fe3+; Ferrichrome; Folate; Formate; D-Fructose; D-Fructuronate; L-Fucose 1-phosphate; Fumarate; fluvastatin; fluvstatin-glucuronide; des-isopropyl-dihydro-fluvastatin-tetranor; des-isopropyl-dihydro-fluvastatin-tetranor-glucuronide; D-Glucose 6-phosphate; D-Galactose; D-Galactarate; D-Galactonate; galactitol; D-Galacturonate; D-Glucosamine; gamma-butyrobetaine; glycocholate; glucuronide-conjugate of 3-methoxy-acetaminophen; D-glucose; D-gluconate; D-glucarate(2-); D-glucuronate; L-glutamine; Galantamine; Galantamine Glucuronide; L-glutamate; Glycine; Glycyl-L-asparagine; Glycyl-L-aspartate; glycine betaine; Glycerol; Glycerol 3-phosphate; glycolate; Gly-Cys; Glycyl-L-glutamine; Glycyl-L-glutamate; Glycylleucine; Glycyl-L-methionine; Glycylphenylalanine; Glycylproline; Glycyl-L-tyrosine; Gemfibrozil; Gemfibrozil 1-O-Beta-Glucuronide; Gemfibrozil M1 (4-Ring Hydroxylated Metabolite).

Boundary reactions, extracellular space, both ways: Gemfibrozil M2 (Benzyl Alcohol Metabolite); Gemfibrozil M3 (Benzoic Acid Metabolite); M3 Glucuronide; M2 Glucuronide; M1 Glucuronide; Guanosine; glucuronide-thiomethyl-acetaminophen conjugate; proton; Hydrogen; Water; Hexadecanoate (n-C16:0); hexanesulfonate; Hg2+; L-histidine; Hesperetin; Hesperetin 3,7-Diglucuronide; Hesperetin 3-O-Glucuronide (Aglycone Of Hesperidin); Hesperetin 3-O-Sulfate; Hesperetin 3-O-Glucuronide 7-Sulfate; Hesperetin 7-O-Glucuronide (Aglycone Of Hesperidin); Hesperetin 7-O-Sulfate; Hesperetin 7-O-Glucuronide 3-Sulfate; Hypoxanthine; ibuprofen-S; ibuprofen acyl glucuronide; L-Idonate; L-isoleucine; Indomethacin; Indomethacin Glucuronide; indole-3-acetate; Indole; Inosine; Indinavir; Indanyl Glucuronide M1; Isethionic acid; Isoniazid; Isosorbide 5-Mononitrate; Isosorbide 5-Mononitrate 2-Beta-D-Glucuronide; potassium; Ketoprofen (2-(3-Benzoylphenyl)Propionic Acid); Ketoprofen Glucuronide; D-lactate; L-lactate; Lactulose; Lactose; L-leucine; Losartan-E3174/ losartan-M6; Losartan; Losartan-N1-glucuronide; Losartan-M4 (glucuronide derivative); Losartan-N2-glucuronide / Losartan-M7; L-lysine; L-malate; Maltose; Maltohexaose; maltotriose; D-Mannose; D-Mannose 6-phosphate; mannotriose (beta-1,4); Midazolam; Midazolam Glucuronide; Midazolam-Glucuronide; methanol; D-Methionine; L-methionine; L-methionyl-L-alanine; L-methionine-R-sulfoxide; L-Methionine Sulfoxide; magnesium; Misonidazole; Misonidazole Glucuronide; Mn2+; D-Mannitol; 3-(n-Morpholino)Propanesulfonic Acid; Menaquinone 7; Menaquinone 8; Morphine; Morphine 3-Glucuronide; Morphine 6-Glucuronide; methanesulfonate; Metronidazole; Metronidazole Beta-D-Glucuronide; Sodium; Nicotinate; Nicotinamide; Ammonium; NMN; Nitrite; Nitrate; Nisoldipine (M5); Nisoldipine (M5) Glucuronide; Norverapamil; Norverapamil Glucuronide; O2; octadecanoate (n-C18:0); O-Desmethylepigalantamine; O-Desmethylepigalantamine Glucuronide; O-Desmethylgalantamine; O-Desmethylgalantamine Glucuronide; Etravarine Monohydroxylated (M1, M2, M3); Etravarine Monohydroxylated Glucuronide (M7); P-Hydroxyphenobarbital; Phenobarbital O-Glucuronide; Ornithine; oxalate(2-); phenylacetate; Lead; p-Cresol; L-phenylalanine; Protoheme; p-hydroxyphenylpropionic acid; 3-(3-Hydroxyphenyl)Propionate Glucuronide; Phenacetin Glucuronide; hydrogenphosphate; Pimelate; (R)-Pantothenate; Propionate; Diphosphate; Phenylpropanoate; L-proline; Probenecid; Probenecid Acyl Beta-D-Glucuronide; Prontosil; Prontosil Glucuronide; Propranolol; Propranolol Glucuronide; Paroxetine Mi; Paroxetine Mii; Paroxetine Mii Glucuronide; Paroxetine Mi Glucuronide; Putrescine; pitavastatin; pitavastatin-glucuronide; pravastatin; pravastatin glucuronide; Pyridoxamine; Pyridoxal; Pyridoxine; R406; Lactam N-Glucuronide Of R406; R529; Glucuronide R529; R788 (Fostamatinib); Regorafenib; regorafenib-N-ß-glucuronide; Repaglinide; Repaglinide Acyl-Beta-D-Glucuronide; D-ribose; Riboflavin; L-Rhamnose.

Boundary reactions, extracellular space, both ways: SKF 104557 (N-Despropyl Ropinirole); SKF 104557 Carbamyl Glucuronide; SKF 96990; SKF 96990 Glucuronide; Hydroxy Ropinirole; SKF 89124 Glucuronide; rosuvastatin; rosuvastatin-glucuronide; Salicin; Sb-611855 (Intermediate Of M3); Sb_Y (Intermediate Of M4); D-glucitol; SCH 488128; SCH 57871; SCH 57871 Glucuronide; selenate; selenite; D-serine; L-serine; Nw 1689 (N-Dealkylated Safinamide); Nw 1689 Acyl Glucuronide; Sulfathiazole; Sulfathiazole Glucuronide; Siroheme; simvastatin-acyl-glucuronide; 2-Sulfamoylacetylphenol; 2-Sulfamoylacetylphenol Glucuronide; simvastatin dihydroxy acid form; SN-38; SN38 glucuronide; sulfate; Spermidine; Sulfinpyrazone; Sulfinpyrazone Glucuronide; Sulfinpyrazone Sulfone; Sulfinpyrazone Sulfone Glucuronide; Sitagliptin; Sitagliptin M3 (Ether Glucuronide Conjugate Of A Hydroxylated Derivative); Sitagliptin M4 (N-Carbomyl Glucuronide Conjugate); Succinate; Sucrose; sulfoacetate; D-Tagaturonate; N-(2-Methyl-3-Chlorophenyl)-Anthranilic Acid; Taurine; taurocholate; taurochenodeoxycholate; Taurodeoxycholic acid; Troglitazone; Troglitazone Glucuronide; 5,6,7,8-Tetrahydrofolate; Thiamin; L-threonine; thiomethyl-sulphoxide-conjugate-acetaminophen; Thymidine; Tolfenamic Acid; Tolfenamic Acid 1A; Tolfenamic Acid 1B; Tolfenamic Acid 1X; Tolfenamic Acid 2; Tolfenamic Acid 2A; Tolfenamic Acid 3; Tolfenamic Acid 4; N-(2-Hydroxymethyl-3-Chlorophenyl)-Anthranilic Acid; N-(2-Hydroxymethyl-3-Chloro-4-Hydroxyphenyl)-Anthranilic Acid; N-(2-Formyl-3-Chlorophenyl) Anthranilic Acid; N-(2-Methyl-3- Chloro-4-Hydroxyphenyl)-Anthranilic Acid; Tolfenamic Acid M4A; N-(2-Methyl-3-Chloro-5-Hydroxyphenyl)-Anthranilic Acid; Tolfenamic Acid M5A; Tolfenamic Acid M5B; N-(2-Carboxy-3-Chlorophenyl)-Anthranilic Acid; N-(2-Methyl-3-Chloro-4-Metoxyphenyl)-Anthranilic Acid; Telmisartan; Telmisartan Glucuronide; trimethylamine; thiomethyl-conjugate-acetaminophen; Trimethylamine N-oxide; Tolcapone; Tolcapone N-Acetyl Amino Metabolite; Tolcapone N-Acetyl Amino Glucuronide; Tolcapone Amine Derivative; Tolcapone Amine Glucuronide; Tolcapone 3-Beta-D-Glucuronide; Tempol 1-O-Glucuronide And 4-O-Glucoside; Tempol 4-O-Glucoside; Tempol 4-O-Glucuronide; Tempol Hydroxylamine; Trehalose; L-tryptophan; thiomethyl-sulphoxide-acetaminophen-glucuronide; thiosulfate(2-); tetradecanoate (n-C14:0); L-tyrosine; uracil; Uridine; L-valine; Xanthine; xanthosine; aldehydo-D-xylose; Zinc.

Genes: WI5_RS08900, WP_000918811.1, WI5_RS09170, WI5_RS05600, WI5_RS03855, WI5_RS03140, WI5_RS22270, WP_001298010.1, WI5_RS05610, WI5_RS16875, WI5_RS12120, WI5_RS05595, WP_000059111.1, WI5_RS05095, WI5_RS19940, WI5_RS13280, WP_001281253.1, WI5_RS19000, WP_001295576.1, WI5_RS09085, WI5_RS00645, WI5_RS11260, WI5_RS02355, WI5_RS03580, WI5_RS08060, WI5_RS16745, WI5_RS07740, WI5_RS02080, WI5_RS13850, WI5_RS03590, WI5_RS07775, WP_000004425.1, WI5_RS11680, WI5_RS15650, WI5_RS07500, WI5_RS16355, WI5_RS03850, WI5_RS04535, WI5_RS22260, WI5_RS00380, WI5_RS20710, WI5_RS05590, WI5_RS17675, WI5_RS06320, WI5_RS10990, WI5_RS07685, WI5_RS06325, WI5_RS02370, WI5_RS07615, WI5_RS07625, WI5_RS16340, WI5_RS07730, WI5_RS07690, WI5_RS16950, WI5_RS07720, WI5_RS07505, WI5_RS07695, WI5_RS07650, WI5_RS10010, WI5_RS02755, WI5_RS07725, WI5_RS16345, WI5_RS07630, WI5_RS12350, WI5_RS08255, WI5_RS07660, WI5_RS07670, WI5_RS07665, WI5_RS07640, WI5_RS07610, WI5_RS16350, WI5_RS07715, WI5_RS04540, WI5_RS07635, WI5_RS07620, WI5_RS05960, WI5_RS08250, WI5_RS08905, WI5_RS08065, WI5_RS07705, WI5_RS07675, WI5_RS07700, WI5_RS11245, WI5_RS03585, WI5_RS07680, WI5_RS07315, WI5_RS16360, WI5_RS07645, WI5_RS17665, WI5_RS05955, WI5_RS15600, WI5_RS20895, WI5_RS19990, WI5_RS07605, WI5_RS16855, WI5_RS08355, WI5_RS02360, WI5_RS07655, WI5_RS03570, WI5_RS11445, WI5_RS03575, WP_000437380.1, WI5_RS08895, WI5_RS12830, WI5_RS08945, WI5_RS07735, WI5_RS11255, WP_000239730.1, WI5_RS05585, WP_001031057.1, WI5_RS08335